A KEGG organism pathway
Organism: Salmonella enterica subsp. enterica serovar Typhi P-stx-12 (Prokaryotes > Bacteria > Enterobacteria > Salmonella)
Projected from a reference pathway through KEGG orthologs, so not all of it need apply to this organism.

## Reactions
* D-Ornithine => Putrescine. D-Ornithine <=> Putrescine + CO2 (R12304, EC 4.1.1.116). Catalysed by D-ornithine/D-lysine decarboxylase: STBHUCCB_5420.
* L-Arginine <=> D-Arginine (R00567, EC 5.1.1.10). Catalysed by amino-acid racemase: STBHUCCB_30830.
* L-Alanine <=> D-Alanine (R00401, EC 5.1.1.1). Catalysed by alanine racemase: STBHUCCB_11520, STBHUCCB_43920.
* D-Alanine => D-Alanyl-D-alanine. ATP + 2 D-Alanine <=> ADP + Orthophosphate + D-Alanyl-D-alanine (R01150, EC 6.3.2.4). Catalysed by D-alanine-D-alanine ligase: STBHUCCB_26310, STBHUCCB_1500.
* L-Aspartate <=> D-Aspartate (R00491, EC 5.1.1.13). Catalysed by aspartate racemase: STBHUCCB_48100.
* L-Glutamine <=> D-Glutamine (R00579, EC 5.1.1.10). Catalysed by amino-acid racemase: STBHUCCB_30830.
* D-Glutamine => D-Glutamate. D-Glutamine + H2O <=> D-Glutamate + Ammonia (R01579, EC 3.5.1.2). Catalysed by glutaminase: STBHUCCB_15370.
* D-Glutamate => UDP-N-acetylmuramoyl-L-alanyl-D-glutamate. ATP + UDP-N-acetylmuramoyl-L-alanine + D-Glutamate <=> ADP + Orthophosphate + UDP-N-acetylmuramoyl-L-alanyl-D-glutamate (R02783, EC 6.3.2.9). Catalysed by UDP-N-acetylmuramoylalanine--D-glutamate ligase: STBHUCCB_1460.
* N-Acetyl-D-glutamate <=> N-Acetyl-L-glutamate (R13097, EC 5.1.1.25). Catalysed by L-Ala-D/L-Glu epimerase / N-acetyl-D-glutamate racemase: STBHUCCB_16880.
* L-Glutamate <=> D-Glutamate (R00260, EC 5.1.1.3). Catalysed by glutamate racemase: STBHUCCB_36710.
* L-Serine <=> D-Serine (R00589, EC 5.1.1.10). Catalysed by amino-acid racemase: STBHUCCB_30830.
* D-Serine <=> Pyruvate. D-Serine <=> Pyruvate + Ammonia (R00221, EC 4.3.1.18). Catalysed by D-serine dehydratase: STBHUCCB_39160.
* L-Ornithine <=> D-Ornithine (R00672, EC 5.1.1.10, 5.1.1.12). Catalysed by ornithine racemase: STBHUCCB_5440; amino-acid racemase: STBHUCCB_30830.
* D-Phenylalanine => Phenylpyruvate. D-Phenylalanine + H2O + Quinone <=> Phenylpyruvate + Ammonia + Hydroquinone (R01374, EC 1.4.5.1). Catalysed by D-amino-acid dehydrogenase: STBHUCCB_11510.
* L-Cysteine <=> D-Cysteine (R00903, EC 5.1.1.10). Catalysed by amino-acid racemase: STBHUCCB_30830.
* D-Cysteine => Pyruvate. D-Cysteine + H2O <=> Hydrogen sulfide + Ammonia + Pyruvate (R01874, EC 4.4.1.15). Catalysed by D-cysteine desulfhydrase: STBHUCCB_9940.
* LL-2,6-Diaminoheptanedioate <=> meso-2,6-Diaminoheptanedioate (R02735, EC 5.1.1.7). Catalysed by diaminopimelate epimerase: STBHUCCB_35390.
* meso-2,6-Diaminoheptanedioate => L-Lysine. meso-2,6-Diaminoheptanedioate <=> L-Lysine + CO2 (R00451, EC 4.1.1.20). Catalysed by diaminopimelate decarboxylase: STBHUCCB_30810.
* L-Lysine <=> D-Lysine (R00460, EC 5.1.1.10). Catalysed by amino-acid racemase: STBHUCCB_30830.
* D-Lysine => Cadaverine. D-Lysine <=> Cadaverine + CO2 (R12305, EC 4.1.1.116). Catalysed by D-ornithine/D-lysine decarboxylase: STBHUCCB_5420.

## Compounds on the reference map, across all species
Pyruvate; L-Glutamate; 2-Oxoglutarate; Oxaloacetate; Glycine; L-Alanine; L-Lysine; L-Aspartate; L-Arginine; L-Glutamine; L-Serine; L-Methionine; L-Ornithine; L-Phenylalanine; Acetaldehyde; L-Cysteine; D-Alanine; Putrescine; L-Histidine; L-Proline; Phenylpyruvate; L-Threonine; D-Glutamate; D-Aspartate; 5-Aminopentanoate; 2,5-Dioxopentanoate; D-Ornithine; N-Acetyl-L-glutamate; LL-2,6-Diaminoheptanedioate; meso-2,6-Diaminoheptanedioate; UDP-N-acetylmuramoyl-L-alanyl-D-glutamate; D-Lysine; D-Serine; D-Proline; D-Arginine; D-Cysteine; D-Glutamine; D-Threonine; D-Methionine; D-Alanyl-D-alanine; 5-Amino-2-oxopentanoic acid; Hydroxyproline; 4-Methylthio-2-oxobutanoic acid; Bacitracin; Cadaverine; D-Lombricine; 5-Oxo-D-proline; D-Phenylalanine; N-Phospho-D-lombricine; 6-Amino-2-oxohexanoate; 2-Amino-4-oxopentanoic acid; cis-4-Hydroxy-D-proline; 1-Pyrroline-2-carboxylate; 5-Guanidino-2-oxopentanoate; 5-D-Glutamyl-D-glutamyl-peptide; (2R,4S)-2,4-Diaminopentanoate; O-D-Alanyl-poly(ribitol phosphate); 1-Pyrroline-4-hydroxy-2-carboxylate; D-Alanyl-alanyl-poly(glycerolphosphate); (2R,5S)-2,5-Diaminohexanoate; N-Acetyl-D-phenylalanine; 2-Amino-5-oxohexanoate; Linatine; 2-Oxo-4-hydroxy-5-aminovalerate; Pyrrole-2-carboxylate; D-Histidine; Staphylopine; (2S)-2-Amino-4-{[(1R)-1-carboxy-2-(1H-imidazol-4-yl)ethyl]amino}butanoate; N-Acetyl-D-glutamate

The pathway described above: D-Amino acid metabolism - Salmonella enterica subsp. enterica serovar Typhi P-stx-12
KEGG pathway sex00470
Class: Metabolism > Metabolism of other amino acids

## Related pathways
* Glycolysis / Gluconeogenesis; Citrate cycle (TCA cycle); Alanine, aspartate and glutamate metabolism; Glycine, serine and threonine metabolism; Cysteine and methionine metabolism; Lysine biosynthesis; Lysine degradation; Arginine and proline metabolism; Histidine metabolism; Phenylalanine metabolism; Peptidoglycan biosynthesis; Pyruvate metabolism
